One subsystem of Path2Models BMID000000141018, a genome-scale metabolic model of Bifidobacterium longum subsp. longum KACC 91563: 15 reactions and 11 genes.
The model assigns no subsystems; reactions are grouped by the KEGG pathway of their KEGG reaction, so a group may be only a fragment of its pathway. Arrows are two-way because the pipeline did not curate directions.

1. D-fructose-1,6-bisphosphate D-glyceraldehyde-3-phosphate-lyase (glycerone-phosphate-forming), EC 4.1.2.13
   D-fructofuranose 1,6-bisphosphate(4-) <-> D-glyceraldehyde 3-phosphate + glycerone phosphate  (intracellular)
   Genes: BLNIAS_02699

2. D-glyceraldehyde-3-phosphate:NAD+ oxidoreductase (phosphorylating), EC 1.2.1.12, 1.2.1.13, 1.2.1.59
   H(+) + NADH(2-) + 3-phosphonato-D-glyceroyl phosphate(4-) <-> D-glyceraldehyde 3-phosphate + NAD(+) + phosphate  (intracellular)
   Genes: BLNIAS_01052

3. D-glyceraldehyde-3-phosphate aldose-ketose-isomerase, EC 5.3.1.1
   glycerone phosphate <-> D-glyceraldehyde 3-phosphate  (intracellular)
   Genes: BLNIAS_01351

4. Sedoheptulose-7-phosphate:D-glyceraldehyde-3-phosphate glycolaldehyde transferase, EC 2.2.1.1
   sedoheptulose 7-phosphate(2-) + D-glyceraldehyde 3-phosphate <-> D-xylulose 5-phosphate(2-) + D-ribose 5-phosphate  (intracellular)
   Genes: BLNIAS_01365

5. D-ribose-5-phosphate aldose-ketose-isomerase, EC 5.3.1.20, 5.3.1.6
   D-ribulose 5-phosphate(2-) <-> D-ribose 5-phosphate  (intracellular)
   Genes: BLNIAS_00341

6. D-Ribulose-5-phosphate 3-epimerase, EC 5.1.3.1
   D-xylulose 5-phosphate(2-) <-> D-ribulose 5-phosphate(2-)  (intracellular)
   Genes: BLNIAS_01449

7. D-Fructose 6-phosphate:D-glyceraldehyde-3-phosphate glycolaldehyde transferase, EC 2.2.1.1
   D-xylulose 5-phosphate(2-) + D-erythrose 4-phosphate(2-) <-> D-glyceraldehyde 3-phosphate + beta-D-fructofuranose 6-phosphate(2-)  (intracellular)
   Genes: BLNIAS_01365

8. D-glyceraldehyde-3-phosphate:NADP+ oxidoreductase (phosphorylating), EC 1.2.1.13, 1.2.1.59
   H(+) + 3-phosphonato-D-glyceroyl phosphate(4-) + NADPH <-> NADP(+) + D-glyceraldehyde 3-phosphate + phosphate  (intracellular)
   Genes: BLNIAS_01052

9. D-fructose-6-phosphate D-erythrose-4-phosphate-lyase (adding phosphate; acetyl-phosphate-forming), EC 4.1.2.22, 4.1.2.9
   H2O + D-erythrose 4-phosphate(2-) + acetyl phosphate(2-) <-> beta-D-fructofuranose 6-phosphate(2-) + phosphate  (intracellular)
   Genes: BLNIAS_01797

10. Sedoheptulose 1,7-bisphosphate D-glyceraldehyde-3-phosphate-lyase, EC 4.1.2.-, 4.1.2.13
   D-erythrose 4-phosphate(2-) + glycerone phosphate <-> sedoheptulose 1,7-bisphosphate(4-)  (intracellular)
   Genes: BLNIAS_02699

11. ATP:3-phospho-D-glycerate 1-phosphotransferase, EC 2.7.2.3
   3-phosphonato-D-glyceroyl phosphate(4-) + ADP <-> 3-phospho-D-glycerate + ATP  (intracellular)
   Genes: BLNIAS_01349

12. L-Alanine:2-oxoglutarate aminotransferase, EC 2.6.1.2
   pyruvate + L-glutamate <-> 2-oxoglutarate + L-alanine zwitterion  (intracellular)
   Genes: BLNIAS_01357 or BLNIAS_01525

13. L-Aspartate:2-oxoglutarate aminotransferase, EC 2.6.1.1
   oxaloacetate + L-glutamate <-> 2-oxoglutarate + L-aspartate(1-)  (intracellular)
   Genes: BLNIAS_01525 or BLNIAS_01357

14. phosphate:oxaloacetate carboxy-lyase (adding phosphate;phosphoenolpyruvate-forming), EC 4.1.1.31
   H(+) + oxaloacetate + phosphate <-> CO(2) + H2O + phosphoenolpyruvate  (intracellular)
   Genes: BLNIAS_02776

15. ATP:oxaloacetate carboxy-lyase (transphosphorylating;phosphoenolpyruvate-forming), EC 4.1.1.49
   CO(2) + ADP + phosphoenolpyruvate <-> ATP + oxaloacetate  (intracellular)
   Genes: BLNIAS_02776

Genes: BLNIAS_02699, BLNIAS_01052, BLNIAS_01351, BLNIAS_01349, BLNIAS_01365, BLNIAS_00341, BLNIAS_01449, BLNIAS_01525, BLNIAS_01357, BLNIAS_02776, BLNIAS_01797

Subsystem: Carbon fixation in photosynthetic organisms